AGORA2 Klebsiella pneumoniae subsp pneumoniae KPNIH7: Urea cycle
Organism: Klebsiella pneumoniae subsp pneumoniae KPNIH7
8 reactions and 18 genes.
Reactions are grouped by the subsystem they have in other AGORA2 strains.

1. N-acetylglutamate synthase (ACGS), EC 2.3.1.1
   Acetyl-CoA + L-glutamate -> N-acetyl-L-glutamate(2-) + CoA + H+  (cytoplasm)
   Genes: 1094167.3.1864_1.peg

2. Acetylornithine deacetylase, reversible (ACODAr), EC 3.5.1.14, 3.5.1.16
   N(2)-acetyl-L-ornithine + H2O <-> Acetate + Ornithine  (cytoplasm)
   Genes: 1094167.3.1574_10.peg or 1094167.3.1970_14.peg or 1094167.3.2050.peg or 1094167.3.301_14.peg or 1094167.3.3945_10.peg

3. Glycine Amidinotransferase, Cytosolic (GLYAMDTRc), EC 2.1.4.1
   L-arginine + Glycine <-> guanidinoacetic acid + Ornithine  (cytoplasm)
   Genes: WP_002913732.1 or KPNIH7_RS09675 or KPNIH7_RS07250 or KPNIH7_RS15470 or WP_002887897.1

4. ornithine carbamoyltransferase (OCBT), EC 2.1.3.3
   Carbamoyl phosphate + Ornithine <-> L-citrulline + H+ + phosphate  (cytoplasm)
   Genes: 1094167.3.3087_21.peg

5. Ornithine Decarboxylase (ORNDC), EC 4.1.1.17
   H+ + Ornithine -> CO2 + Putrescine  (cytoplasm)
   Genes: KPNIH7_RS19395 or WP_004151766.1 or WP_002915990.1 or KPNIH7_RS18675

6. Spermidine Synthase (SPMS), EC 2.5.1.16
   S-Adenosylmethioninamine + Putrescine -> 5-Methylthioadenosine + H+ + Spermidine  (cytoplasm)
   Genes: KPNIH7_RS14875

7. N-acetyl-g-glutamyl-phosphate reductase (AGPR), EC 1.2.1.38
   2-acetamido-5-oxopentanoate + NADP+ + phosphate <-> N-acetyl-L-gamma-glutamyl phosphate(3-) + H+ + NADPH  (cytoplasm)
   Genes: 1094167.3.3682_5.peg

8. L-Glutamate 5-Semialdehyde Dehydratase (Spontaneous) (G5SADs)
   L-Glutamate 5-semialdehyde -> 1-Pyrroline-5-carboxylate + H2O + H+  (cytoplasm)